One subsystem of TBepi3256Balanced (celawson87/reverseEcology), a genome-scale metabolic model of an organism or community that the file does not name: 3 reactions and 3 genes.

1. Phosphoenolpyruvate:D-erythrose-4-phosphate, EC 2.5.1.54, 4.1.2.15
   H2O + D-Erythrose4-phosphate + Phosphoenolpyruvate → H+ + Phosphate + DAHP  (cytoplasm)
   Genes: unknown genes and kb|g.236059.CDS.1284

2. Phosphoenolpyruvate:3-phosphoshikimate, EC 2.5.1.19
   Phosphoenolpyruvate + 3-phosphoshikimate ⇌ H+ + Phosphate + 5-O--1-Carboxyvinyl-3-phosphoshikimate  (cytoplasm)
   Genes: kb|g.236059.CDS.1531

3. Shikimate:NADP+ 5-oxidoreductase, EC 1.1.1.25, 1.1.1.282
   NADP + Shikimate ⇌ H+ + NADPH + 3-Dehydroshikimate  (cytoplasm)
   Genes: kb|g.236059.CDS.1403

Genes: kb|g.236059.CDS.1284, kb|g.236059.CDS.1531, kb|g.236059.CDS.1403

Subsystem: Common Pathway For Synthesis of Aromatic Compounds (DAHP synthase to chorismate)|Chorismate Synthesis